Clostridium ljungdahlii DSM 13528 (matthiaskoenig/cy3sbml): Pentose phosphate pathway
Organism: Clostridium ljungdahlii DSM 13528
3 reactions and 4 genes.

1. Deoxyribose-phosphate aldolase, EC 4.1.2.4
   2-Deoxy-D-ribose 5-phosphate => Acetaldehyde + Glyceraldehyde 3-phosphate  (cytosol)
   Genes: CLJU_RS08910

2. 2-dehydro-3-deoxy-phosphogluconate aldolase, EC 4.1.2.14, 4.1.2.55
   2-Dehydro-3-deoxy-D-gluconate 6-phosphate => Glyceraldehyde 3-phosphate + Pyruvate  (cytosol)
   Genes: CLJU_RS05705 or CLJU_RS06680

3. Gluconokinase, EC 2.7.1.12
   ATP + D-Gluconate => 6-Phospho-D-gluconate + ADP + H+  (cytosol)
   Genes: CLJU_RS05695

Genes: CLJU_RS08910, CLJU_RS05705, CLJU_RS06680, CLJU_RS05695